One subsystem of AGORA2 Salmonella enterica subsp enterica serovar Agona str 05 O 06, a genome-scale metabolic model of Salmonella enterica subsp enterica serovar Agona str 05 O 06, version 2.01: 131 reactions and 11 genes.

1. 2-methylpropionyl-ACPmalonyl-[acyl-carrier-protein] C-acyltransferase (decarboxylating), EC 2.3.1.41
   2-methylpropionyl-ACP,isobutyryl-ACP + proton + Malonyl-[acyl-carrier protein] -> 4-methyl-3-oxo-pentanoyl-ACP + acyl carrier protein + Carbon dioxide  (cytosol)
   Genes: SA05_RS27365 and SA05_RS27385

2. 4-methyl-3-oxo-pentanoyl-ACPNADP+ oxidoreductase, EC 1.1.1.100
   4-methyl-3-oxo-pentanoyl-ACP + proton + Nicotinamide adenine dinucleotide phosphate - reduced <-> 4-methyl-3-hydroxy-pentanoyl-ACP + Nicotinamide adenine dinucleotide phosphate  (cytosol)
   Genes: SA05_RS27375

3. 3-methylbutanoyl-ACPmalonyl-[acyl-carrier-protein] C-acyltransferase (decarboxylating), EC 2.3.1.41
   3-methylbutanoyl-ACP,isovaleryl-ACP + proton + Malonyl-[acyl-carrier protein] -> 5-methyl-3-oxo-hexanoyl-ACP + acyl carrier protein + Carbon dioxide  (cytosol)
   Genes: SA05_RS27365 and SA05_RS27385

4. 5-methyl-3-oxo-hexanoyl-ACPNADP+ oxidoreductase, EC 1.1.1.100
   5-methyl-3-oxo-hexanoyl-ACP + proton + Nicotinamide adenine dinucleotide phosphate - reduced <-> 5-methyl-3-hydroxy-hexanoyl-ACP + Nicotinamide adenine dinucleotide phosphate  (cytosol)
   Genes: SA05_RS27375

5. 5-methyl-3-hydroxy-hexanoyl-ACP hydro-lyase, EC 4.2.1.59
   5-methyl-3-hydroxy-hexanoyl-ACP -> 5-methyl-trans-hex-2-enoyl-ACP + Water  (cytosol)

6. 5-methyl-trans-hex-2-enoyl-ACPNAD+ oxidoreductase (A-specific), EC 1.3.1.9
   5-methyl-trans-hex-2-enoyl-ACP + proton + Nicotinamide adenine dinucleotide - reduced -> 5-methyl-hexanoyl-ACP + Nicotinamide adenine dinucleotide  (cytosol)
   Genes: SA05_RS14935

7. 5-methyl-hexanoyl-ACPmalonyl-[acyl-carrier-protein] C-acyltransferase (decarboxylating), EC 2.3.1.41
   5-methyl-hexanoyl-ACP + proton + Malonyl-[acyl-carrier protein] -> 7-methyl-3-oxo-octanoyl-ACP + acyl carrier protein + Carbon dioxide  (cytosol)
   Genes: SA05_RS27385 and SA05_RS27365

8. 7-methyl-3-oxo-octanoyl-ACPNADP+ oxidoreductase, EC 1.1.1.100
   7-methyl-3-oxo-octanoyl-ACP + proton + Nicotinamide adenine dinucleotide phosphate - reduced <-> 7-methyl-3-hydroxy-octanoyl-ACP + Nicotinamide adenine dinucleotide phosphate  (cytosol)
   Genes: SA05_RS27375

9. 7-methyl-3-hydroxy-octanoyl-ACP hydro-lyase, EC 4.2.1.59
   7-methyl-3-hydroxy-octanoyl-ACP -> 7-methyl-trans-oct-2-enoyl-ACP + Water  (cytosol)

10. 7-methyl-trans-oct-2-enoyl-ACPNAD+ oxidoreductase (A-specific), EC 1.3.1.9
   7-methyl-trans-oct-2-enoyl-ACP + proton + Nicotinamide adenine dinucleotide - reduced -> 7-methyl-octanoyl-ACP + Nicotinamide adenine dinucleotide  (cytosol)
   Genes: SA05_RS14935

11. 7-methyl-octanoyl-ACPmalonyl-[acyl-carrier-protein] C-acyltransferase (decarboxylating), EC 2.3.1.41
   7-methyl-octanoyl-ACP + proton + Malonyl-[acyl-carrier protein] -> 9-methyl-3-oxo-decanoyl-ACP + acyl carrier protein + Carbon dioxide  (cytosol)
   Genes: SA05_RS27365 and SA05_RS27385

12. 9-methyl-3-oxo-decanoyl-ACPNADP+ oxidoreductase, EC 1.1.1.100
   9-methyl-3-oxo-decanoyl-ACP + proton + Nicotinamide adenine dinucleotide phosphate - reduced <-> 9-methyl-3-hydroxy-decanoyl-ACP + Nicotinamide adenine dinucleotide phosphate  (cytosol)
   Genes: SA05_RS27375

13. 9-methyl-3-hydroxy-decanoyl-ACP hydro-lyase, EC 4.2.1.59
   9-methyl-3-hydroxy-decanoyl-ACP -> 9-methyl-trans-dec-2-enoyl-ACP + Water  (cytosol)

14. 9-methyl-trans-dec-2-enoyl-ACPNAD+ oxidoreductase (A-specific), EC 1.3.1.9
   9-methyl-trans-dec-2-enoyl-ACP + proton + Nicotinamide adenine dinucleotide - reduced -> 9-methyl-decanoyl-ACP + Nicotinamide adenine dinucleotide  (cytosol)
   Genes: SA05_RS14935

15. 9-methyl-decanoyl-ACPmalonyl-[acyl-carrier-protein] C-acyltransferase (decarboxylating), EC 2.3.1.41
   9-methyl-decanoyl-ACP + proton + Malonyl-[acyl-carrier protein] -> 11-methyl-3-oxo-dodecanoyl-ACP + acyl carrier protein + Carbon dioxide  (cytosol)
   Genes: SA05_RS27365 and SA05_RS27385

16. 11-methyl-3-oxo-dodecanoyl-ACPNADP+ oxidoreductase, EC 1.1.1.100
   11-methyl-3-oxo-dodecanoyl-ACP + proton + Nicotinamide adenine dinucleotide phosphate - reduced <-> 11-methyl-3-hydroxy-dodecanoyl-ACP + Nicotinamide adenine dinucleotide phosphate  (cytosol)
   Genes: SA05_RS27375

17. 11-methyl-3-hydroxy-dodecanoyl-ACP hydro-lyase, EC 4.2.1.59
   11-methyl-3-hydroxy-dodecanoyl-ACP -> 11-methyl-trans-dodec-2-enoyl-ACP + Water  (cytosol)

18. 11-methyl-trans-dodec-2-enoyl-ACPNAD+ oxidoreductase (A-specific), EC 1.3.1.9
   11-methyl-trans-dodec-2-enoyl-ACP + proton + Nicotinamide adenine dinucleotide - reduced -> 11-methyl-dodecanoyl-ACP + Nicotinamide adenine dinucleotide  (cytosol)
   Genes: SA05_RS14935

19. 11-methyl-dodecanoyl-ACPmalonyl-[acyl-carrier-protein] C-acyltransferase (decarboxylating), EC 2.3.1.41
   11-methyl-dodecanoyl-ACP + proton + Malonyl-[acyl-carrier protein] -> 13-methyl-3-oxo-tetra-decanoyl-ACP + acyl carrier protein + Carbon dioxide  (cytosol)
   Genes: SA05_RS27385 and SA05_RS27365

20. 13-methyl-3-oxo-tetra-decanoyl-ACPNADP+ oxidoreductase, EC 1.1.1.100
   13-methyl-3-oxo-tetra-decanoyl-ACP + proton + Nicotinamide adenine dinucleotide phosphate - reduced <-> 13-methyl-3-hydroxy-tetra-decanoyl-ACP + Nicotinamide adenine dinucleotide phosphate  (cytosol)
   Genes: SA05_RS27375

21. 13-methyl-3-hydroxy-tetra-decanoyl-ACP hydro-lyase, EC 4.2.1.59
   13-methyl-3-hydroxy-tetra-decanoyl-ACP -> 13-methyl-trans-tetra-dec-2-enoyl-ACP + Water  (cytosol)

22. 13-methyl-trans-tetra-dec-2-enoyl-ACPNAD+ oxidoreductase (A-specific), EC 1.3.1.9
   13-methyl-trans-tetra-dec-2-enoyl-ACP + proton + Nicotinamide adenine dinucleotide - reduced -> 13-methyl-tetra-decanoyl-ACP + Nicotinamide adenine dinucleotide  (cytosol)
   Genes: SA05_RS14935

23. 13-methyl-tetra-decanoyl-ACPmalonyl-[acyl-carrier-protein] C-acyltransferase (decarboxylating), EC 2.3.1.41
   13-methyl-tetra-decanoyl-ACP + proton + Malonyl-[acyl-carrier protein] -> 15-methyl-3-oxo-hexa-decanoyl-ACP + acyl carrier protein + Carbon dioxide  (cytosol)
   Genes: SA05_RS27385 and SA05_RS27365

24. 15-methyl-3-oxo-hexa-decanoyl-ACPNADP+ oxidoreductase, EC 1.1.1.100
   15-methyl-3-oxo-hexa-decanoyl-ACP + proton + Nicotinamide adenine dinucleotide phosphate - reduced <-> 15-methyl-3-hydroxy-hexa-decanoyl-ACP + Nicotinamide adenine dinucleotide phosphate  (cytosol)
   Genes: SA05_RS27375

25. 15-methyl-3-hydroxy-hexa-decanoyl-ACP hydro-lyase, EC 4.2.1.59
   15-methyl-3-hydroxy-hexa-decanoyl-ACP -> 15-methyl-trans-hexa-dec-2-enoyl-ACP + Water  (cytosol)

26. 15-methyl-trans-hexa-dec-2-enoyl-ACPNAD+ oxidoreductase (A-specific), EC 1.3.1.9
   15-methyl-trans-hexa-dec-2-enoyl-ACP + proton + Nicotinamide adenine dinucleotide - reduced -> 15-methyl-hexa-decanoyl-ACP + Nicotinamide adenine dinucleotide  (cytosol)
   Genes: SA05_RS14935

27. 4-methyl-3-oxo-hexanoyl-ACPmalonyl-[acyl-carrier-protein] C-acyltransferase (decarboxylating), EC 2.3.1.41
   2-methylbutanoyl-ACP,2-methylbutyryl-ACP + proton + Malonyl-[acyl-carrier protein] -> 4-methyl-3-oxo-hexanoyl-ACP + acyl carrier protein + Carbon dioxide  (cytosol)
   Genes: SA05_RS27365 and SA05_RS27385

28. 4-methyl-3-oxo-hexanoyl-ACPNADP+ oxidoreductase, EC 1.1.1.100
   4-methyl-3-oxo-hexanoyl-ACP + proton + Nicotinamide adenine dinucleotide phosphate - reduced <-> 4-methyl-3-hydroxy-hexanoyl-ACP + Nicotinamide adenine dinucleotide phosphate  (cytosol)
   Genes: SA05_RS27375

29. 4-methyl-3-hydroxy-hexanoyl-ACP hydro-lyase, EC 4.2.1.59
   4-methyl-3-hydroxy-hexanoyl-ACP -> 4-methyl-trans-hex-2-enoyl-ACP + Water  (cytosol)

30. 4-methyl-trans-hex-2-enoyl-ACPNAD+ oxidoreductase (A-specific), EC 1.3.1.9
   4-methyl-trans-hex-2-enoyl-ACP + proton + Nicotinamide adenine dinucleotide - reduced -> 4-methyl-hexanoyl-ACP + Nicotinamide adenine dinucleotide  (cytosol)
   Genes: SA05_RS14935

31. 4-methyl-hexanoyl-ACPmalonyl-[acyl-carrier-protein] C-acyltransferase (decarboxylating), EC 2.3.1.41
   4-methyl-hexanoyl-ACP + proton + Malonyl-[acyl-carrier protein] -> 6-methyl-3-oxo-octanoyl-ACP + acyl carrier protein + Carbon dioxide  (cytosol)
   Genes: SA05_RS27365 and SA05_RS27385

32. 6-methyl-3-oxo-octanoyl-ACPNADP+ oxidoreductase, EC 1.1.1.100
   6-methyl-3-oxo-octanoyl-ACP + proton + Nicotinamide adenine dinucleotide phosphate - reduced <-> 6-methyl-3-hydroxy-octanoyl-ACP + Nicotinamide adenine dinucleotide phosphate  (cytosol)
   Genes: SA05_RS27375

33. 6-methyl-3-hydroxy-octanoyl-ACP hydro-lyase, EC 4.2.1.59
   6-methyl-3-hydroxy-octanoyl-ACP -> 6-methyl-trans-oct-2-enoyl-ACP + Water  (cytosol)

34. 6-methyl-trans-oct-2-enoyl-ACPNAD+ oxidoreductase (A-specific), EC 1.3.1.9
   6-methyl-trans-oct-2-enoyl-ACP + proton + Nicotinamide adenine dinucleotide - reduced -> 6-methyl-octanoyl-ACP + Nicotinamide adenine dinucleotide  (cytosol)
   Genes: SA05_RS14935

35. 6-methyl-octanoyl-ACPmalonyl-[acyl-carrier-protein] C-acyltransferase (decarboxylating), EC 2.3.1.41
   6-methyl-octanoyl-ACP + proton + Malonyl-[acyl-carrier protein] -> 8-methyl-3-oxo-decanoyl-ACP + acyl carrier protein + Carbon dioxide  (cytosol)
   Genes: SA05_RS27385 and SA05_RS27365

36. 8-methyl-3-oxo-decanoyl-ACPNADP+ oxidoreductase, EC 1.1.1.100
   8-methyl-3-oxo-decanoyl-ACP + proton + Nicotinamide adenine dinucleotide phosphate - reduced <-> 8-methyl-3-hydroxy-decanoyl-ACP + Nicotinamide adenine dinucleotide phosphate  (cytosol)
   Genes: SA05_RS27375

37. 8-methyl-3-hydroxy-decanoyl-ACP hydro-lyase, EC 4.2.1.59
   8-methyl-3-hydroxy-decanoyl-ACP -> 8-methyl-trans-dec-2-enoyl-ACP + Water  (cytosol)

38. 8-methyl-trans-dec-2-enoyl-ACPNAD+ oxidoreductase (A-specific), EC 1.3.1.9
   8-methyl-trans-dec-2-enoyl-ACP + proton + Nicotinamide adenine dinucleotide - reduced -> 8-methyl-decanoyl-ACP + Nicotinamide adenine dinucleotide  (cytosol)
   Genes: SA05_RS14935

39. 8-methyl-decanoyl-ACPmalonyl-[acyl-carrier-protein] C-acyltransferase (decarboxylating), EC 2.3.1.41
   8-methyl-decanoyl-ACP + proton + Malonyl-[acyl-carrier protein] -> 10-methyl-3-oxo-dodecanoyl-ACP + acyl carrier protein + Carbon dioxide  (cytosol)
   Genes: SA05_RS27385 and SA05_RS27365

40. 10-methyl-3-oxo-dodecanoyl-ACPNADP+ oxidoreductase, EC 1.1.1.100
   10-methyl-3-oxo-dodecanoyl-ACP + proton + Nicotinamide adenine dinucleotide phosphate - reduced <-> 10-methyl-3-hydroxy-dodecanoyl-ACP + Nicotinamide adenine dinucleotide phosphate  (cytosol)
   Genes: SA05_RS27375

41. 10-methyl-3-hydroxy-dodecanoyl-ACP hydro-lyase, EC 4.2.1.59
   10-methyl-3-hydroxy-dodecanoyl-ACP -> 10-methyl-trans-dodec-2-enoyl-ACP + Water  (cytosol)

42. 10-methyl-trans-dodec-2-enoyl-ACPNAD+ oxidoreductase (A-specific), EC 1.3.1.9
   10-methyl-trans-dodec-2-enoyl-ACP + proton + Nicotinamide adenine dinucleotide - reduced -> 10-methyl-dodecanoyl-ACP + Nicotinamide adenine dinucleotide  (cytosol)
   Genes: SA05_RS14935

43. 10-methyl-dodecanoyl-ACPmalonyl-[acyl-carrier-protein] C-acyltransferase (decarboxylating), EC 2.3.1.41
   10-methyl-dodecanoyl-ACP + proton + Malonyl-[acyl-carrier protein] -> 12-methyl-3-oxo-tetra-decanoyl-ACP + acyl carrier protein + Carbon dioxide  (cytosol)
   Genes: SA05_RS27365 and SA05_RS27385

44. 12-methyl-3-oxo-tetra-decanoyl-ACPNADP+ oxidoreductase, EC 1.1.1.100
   12-methyl-3-oxo-tetra-decanoyl-ACP + proton + Nicotinamide adenine dinucleotide phosphate - reduced <-> 12-methyl-3-hydroxy-tetra-decanoyl-ACP + Nicotinamide adenine dinucleotide phosphate  (cytosol)
   Genes: SA05_RS27375

45. 12-methyl-3-hydroxy-tetra-decanoyl-ACP hydro-lyase, EC 4.2.1.59
   12-methyl-3-hydroxy-tetra-decanoyl-ACP -> 12-methyl-trans-tetra-dec-2-enoyl-ACP + Water  (cytosol)

46. 12-methyl-trans-tetra-dec-2-enoyl-ACPNAD+ oxidoreductase (A-specific), EC 1.3.1.9
   12-methyl-trans-tetra-dec-2-enoyl-ACP + proton + Nicotinamide adenine dinucleotide - reduced -> 12-methyl-tetra-decanoyl-ACP + Nicotinamide adenine dinucleotide  (cytosol)
   Genes: SA05_RS14935

47. 12-methyl-tetra-decanoyl-ACPmalonyl-[acyl-carrier-protein] C-acyltransferase (decarboxylating), EC 2.3.1.41
   12-methyl-tetra-decanoyl-ACP + proton + Malonyl-[acyl-carrier protein] -> 14-methyl-3-oxo-hexa-decanoyl-ACP + acyl carrier protein + Carbon dioxide  (cytosol)
   Genes: SA05_RS27365 and SA05_RS27385

48. 14-methyl-3-oxo-hexa-decanoyl-ACPNADP+ oxidoreductase, EC 1.1.1.100
   14-methyl-3-oxo-hexa-decanoyl-ACP + proton + Nicotinamide adenine dinucleotide phosphate - reduced <-> 14-methyl-3-hydroxy-hexa-decanoyl-ACP + Nicotinamide adenine dinucleotide phosphate  (cytosol)
   Genes: SA05_RS27375

49. 14-methyl-3-hydroxy-hexa-decanoyl-ACP hydro-lyase, EC 4.2.1.59
   14-methyl-3-hydroxy-hexa-decanoyl-ACP -> 14-methyl-trans-hexa-dec-2-enoyl-ACP + Water  (cytosol)

50. 14-methyl-trans-hexa-dec-2-enoyl-ACPNAD+ oxidoreductase (A-specific), EC 1.3.1.9
   14-methyl-trans-hexa-dec-2-enoyl-ACP + proton + Nicotinamide adenine dinucleotide - reduced -> 14-methyl-hexa-decanoyl-ACP + Nicotinamide adenine dinucleotide  (cytosol)
   Genes: SA05_RS14935

51. 10-methyl-trans-undec-2-enoyl-ACPNAD+ oxidoreductase (A-specific), EC 1.3.1.9
   10-methyl-trans-undec-2-enoyl-ACP + proton + Nicotinamide adenine dinucleotide - reduced -> 10-methyl-undecanoyl-ACP + Nicotinamide adenine dinucleotide  (cytosol)
   Genes: SA05_RS14935

52. 10-methyl-undecanoyl-ACPmalonyl-[acyl-carrier-protein] C-acyltransferase (decarboxylating), EC 2.3.1.41
   10-methyl-undecanoyl-ACP + proton + Malonyl-[acyl-carrier protein] -> 12-methyl-3-oxo-tridecanoyl-ACP + acyl carrier protein + Carbon dioxide  (cytosol)
   Genes: SA05_RS27365 and SA05_RS27385

53. 12-methyl-3-oxo-tridecanoyl-ACPNADP+ oxidoreductase, EC 1.1.1.100
   12-methyl-3-oxo-tridecanoyl-ACP + proton + Nicotinamide adenine dinucleotide phosphate - reduced <-> 12-methyl-3-hydroxy-tridecanoyl-ACP + Nicotinamide adenine dinucleotide phosphate  (cytosol)
   Genes: SA05_RS27375

54. 12-methyl-trans-tridec-2-enoyl-ACPNAD+ oxidoreductase (A-specific), EC 1.3.1.9
   12-methyl-trans-tridec-2-enoyl-ACP + proton + Nicotinamide adenine dinucleotide - reduced -> 12-methyl-tridecanoyl-ACP + Nicotinamide adenine dinucleotide  (cytosol)
   Genes: SA05_RS14935

55. 12-methyl-tridecanoyl-ACPmalonyl-[acyl-carrier-protein] C-acyltransferase (decarboxylating), EC 2.3.1.41
   12-methyl-tridecanoyl-ACP + proton + Malonyl-[acyl-carrier protein] -> 14-methyl-3-oxo-pentadecanoyl-ACP + acyl carrier protein + Carbon dioxide  (cytosol)
   Genes: SA05_RS27385 and SA05_RS27365

56. 14-methyl-3-oxo-pentadecanoyl-ACPNADP+ oxidoreductase, EC 1.1.1.100
   14-methyl-3-oxo-pentadecanoyl-ACP + proton + Nicotinamide adenine dinucleotide phosphate - reduced <-> 14-methyl-3-hydroxy-pentadecanoyl-ACP + Nicotinamide adenine dinucleotide phosphate  (cytosol)
   Genes: SA05_RS27375

57. 14-methyl-trans-pentadec-2-enoyl-ACPNAD+ oxidoreductase (A-specific), EC 1.3.1.9
   14-methyl-trans-pentadec-2-enoyl-ACP + proton + Nicotinamide adenine dinucleotide - reduced -> 14-methyl-pentadecanoyl-ACP + Nicotinamide adenine dinucleotide  (cytosol)
   Genes: SA05_RS14935

58. 4-methyl-trans-pent-2-enoyl-ACPNAD+ oxidoreductase (A-specific), EC 1.3.1.9
   4-methyl-trans-pent-2-enoyl-ACP + proton + Nicotinamide adenine dinucleotide - reduced -> 4-methyl-pentanoyl-ACP + Nicotinamide adenine dinucleotide  (cytosol)
   Genes: SA05_RS14935

59. 4-methyl-pentanoyl-ACPmalonyl-[acyl-carrier-protein] C-acyltransferase (decarboxylating), EC 2.3.1.41
   4-methyl-pentanoyl-ACP + proton + Malonyl-[acyl-carrier protein] -> 6-methyl-3-oxo-heptanoyl-ACP + acyl carrier protein + Carbon dioxide  (cytosol)
   Genes: SA05_RS27385 and SA05_RS27365

60. 6-methyl-3-oxo-heptanoyl-ACPNADP+ oxidoreductase, EC 1.1.1.100
   6-methyl-3-oxo-heptanoyl-ACP + proton + Nicotinamide adenine dinucleotide phosphate - reduced <-> 6-methyl-3-hydroxy-heptanoyl-ACP + Nicotinamide adenine dinucleotide phosphate  (cytosol)
   Genes: SA05_RS27375

61. 6-methyl-trans-hept-2-enoyl-ACPNAD+ oxidoreductase (A-specific), EC 1.3.1.9
   6-methyl-trans-hept-2-enoyl-ACP + proton + Nicotinamide adenine dinucleotide - reduced -> 6-methyl-heptanoyl-ACP + Nicotinamide adenine dinucleotide  (cytosol)
   Genes: SA05_RS14935

62. 6-methyl-heptanoyl-ACPmalonyl-[acyl-carrier-protein] C-acyltransferase (decarboxylating), EC 2.3.1.41
   6-methyl-heptanoyl-ACP + proton + Malonyl-[acyl-carrier protein] -> 8-methyl-3-oxo-nonanoyl-ACP + acyl carrier protein + Carbon dioxide  (cytosol)
   Genes: SA05_RS27385 and SA05_RS27365

63. 8-methyl-3-oxo-nonanoyl-ACPNADP+ oxidoreductase, EC 1.1.1.100
   8-methyl-3-oxo-nonanoyl-ACP + proton + Nicotinamide adenine dinucleotide phosphate - reduced <-> 8-methyl-3-hydroxy-nonanoyl-ACP + Nicotinamide adenine dinucleotide phosphate  (cytosol)
   Genes: SA05_RS27375

64. 8-methyl-trans-non-2-enoyl-ACPNAD+ oxidoreductase (A-specific), EC 1.3.1.9
   8-methyl-trans-non-2-enoyl-ACP + proton + Nicotinamide adenine dinucleotide - reduced -> 8-methyl-nonanoyl-ACP + Nicotinamide adenine dinucleotide  (cytosol)
   Genes: SA05_RS14935

65. 8-methyl-nonanoyl-ACPmalonyl-[acyl-carrier-protein] C-acyltransferase (decarboxylating), EC 2.3.1.41
   8-methyl-nonanoyl-ACP + proton + Malonyl-[acyl-carrier protein] -> 10-methyl-3-oxo-undecanoyl-ACP + acyl carrier protein + Carbon dioxide  (cytosol)
   Genes: SA05_RS27385 and SA05_RS27365

66. 10-methyl-3-oxo-undecanoyl-ACPNADP+ oxidoreductase, EC 1.1.1.100
   10-methyl-3-oxo-undecanoyl-ACP + proton + Nicotinamide adenine dinucleotide phosphate - reduced <-> 10-methyl-3-hydroxy-undecanoyl-ACP + Nicotinamide adenine dinucleotide phosphate  (cytosol)
   Genes: SA05_RS27375

67. 3-hydroxyacyl-CoA dehydratase (3-hydroxyisobutyryl-CoA), EC 4.2.1.17
   2-Methylprop-2-enoyl-CoA + Water -> (S)-3-Hydroxyisobutyryl-CoA  (cytosol)
   Genes: SA05_RS17470 or SA05_RS19095

68. 2-Methylprop-2-enoyl-CoA (2-Methylbut-2-enoyl-CoA), EC 4.2.1.17
   2-methylcrotonoyl-CoA(4-) + Water <-> (2S,3S)-3-hydroxy-2-methylbutanoyl-CoA(4-)  (cytosol)
   Genes: SA05_RS19095 or SA05_RS17470

69. 3-hydroxyacyl-CoA dehydrogenase (2-Methylacetoacetyl-CoA), EC 1.1.1.35
   (2S,3S)-3-hydroxy-2-methylbutanoyl-CoA(4-) + Nicotinamide adenine dinucleotide <-> 2-methylacetoacetyl-CoA(4-) + proton + Nicotinamide adenine dinucleotide - reduced  (cytosol)
   Genes: (unknown gene and (SA05_RS19095 or SA05_RS17470)) or (SA05_RS19095 or SA05_RS17470)

70. Fatty-Acid- Coenzyme A Ligase (Tetradecanoate), EC 6.2.1.3
   ATP + Coenzyme A + tetradecanoate (n-C14:0) -> AMP + Diphosphate + Tetradecanoyl-CoA (n-C14:0CoA)  (cytosol)
   Genes: SA05_RS13155 or WP_001532413.1

71. C160 Fatty Acid Activation, EC 6.2.1.3
   ATP + Coenzyme A + Hexadecanoate (n-C16:0) -> AMP + Palmitoyl-CoA (n-C16:0CoA) + Diphosphate  (cytosol)
   Genes: SA05_RS13155 or WP_001532413.1

72. Fatty-Acid- Coenzyme A Ligase (Hexadecenoate)
   ATP + Coenzyme A + Hexadecenoate (n-C16:1) <-> AMP + Hexadecenoyl-CoA (n-C16:1CoA) + Diphosphate  (cytosol)
   Genes: SA05_RS13155 or WP_001532413.1

73. C180 Fatty Acid Activation, EC 6.2.1.3
   ATP + Coenzyme A + octadecanoate (n-C18:0) -> AMP + Diphosphate + Stearoyl-CoA (n-C18:0CoA)  (cytosol)
   Genes: WP_001532413.1 or SA05_RS13155

74. C181 Fatty Acid Activation, EC 6.2.1.3
   ATP + Coenzyme A + octadecenoate (n-C18:1) -> AMP + Octadecenoyl-CoA (n-C18:1CoA) + Diphosphate  (cytosol)
   Genes: WP_001532413.1 or SA05_RS13155

75. fatty-acid--CoA ligase (ANTEISO15), EC 6.2.1.3
   ATP + Coenzyme A + Fatty acid (Anteiso-C15:0) <-> fa4coa,Anteiso-C15:0 CoA Anteisopentadecanoyl-CoA + AMP + Diphosphate  (cytosol)
   Genes: WP_001532413.1 or SA05_RS13155

76. fatty-acid--CoA ligase (ANTEISO17), EC 6.2.1.3
   ATP + Coenzyme A + Fatty acid (Anteiso-C17:0) <-> fa12coa,Anteiso-C17:0 CoA Anteisoheptadecanoyl-CoA + AMP + Diphosphate  (cytosol)
   Genes: SA05_RS13155 or WP_001532413.1

77. fatty-acid--CoA ligase (ISO14), EC 6.2.1.3
   ATP + Coenzyme A + Fatty acid (Iso-C14:0) <-> AMP + fa1coa,Iso-C14:0 CoA Isotetradecanoyl-CoA + Diphosphate  (cytosol)
   Genes: SA05_RS13155 or WP_001532413.1

78. fatty-acid--CoA ligase (ISO15), EC 6.2.1.3
   ATP + Coenzyme A + Fatty acid (Iso-C15:0) <-> AMP + fa3coa,Iso-C15:0 CoA Isopentadecanoyl-CoA + Diphosphate  (cytosol)
   Genes: WP_001532413.1 or SA05_RS13155

79. fatty-acid--CoA ligase (ISO16), EC 6.2.1.3
   ATP + Coenzyme A + Fatty acid (iso-C16:0) <-> AMP + fa6coa,Iso-C16:0 CoA Isohexadecanoyl-CoA + Diphosphate  (cytosol)
   Genes: WP_001532413.1 or SA05_RS13155

80. fatty-acid--CoA ligase (ISO17), EC 6.2.1.3
   ATP + Coenzyme A + Fatty acid (Iso-C17:0) <-> AMP + fa11coa, Iso-C17:0 CoA Isoheptadecanoyl-CoA + Diphosphate  (cytosol)
   Genes: SA05_RS13155 or WP_001532413.1

81. 3-hydroxyacyl-CoA dehydrogenase (acetoacetyl-CoA), EC 1.1.1.35
   Acetoacetyl-CoA + proton + Nicotinamide adenine dinucleotide - reduced <-> (S)-3-hydroxybutanoyl-CoA(4-) + Nicotinamide adenine dinucleotide  (cytosol)
   Genes: ((SA05_RS17470 or SA05_RS19095) and unknown gene) or (SA05_RS19095 or SA05_RS17470)

82. 3-hydroxyacyl-CoA dehydratase (3-hydroxybutanoyl-CoA), EC 4.2.1.17
   (S)-3-hydroxybutanoyl-CoA(4-) <-> crotonoyl-CoA(4-) + Water  (cytosol)
   Genes: SA05_RS17470 or SA05_RS19095

83. 3-hydroxyacyl-CoA dehydrogenase (3-oxohexanoyl-CoA), EC 1.1.1.35
   3-Oxohexanoyl-CoA + proton + Nicotinamide adenine dinucleotide - reduced <-> (S)-3-Hydroxyhexanoyl-CoA + Nicotinamide adenine dinucleotide  (cytosol)
   Genes: (unknown gene and (SA05_RS17470 or SA05_RS19095)) or (SA05_RS17470 or SA05_RS19095)

84. 3-hydroxyacyl-CoA dehydrogenase (3-oxooctanoyl-CoA), EC 1.1.1.35
   3-Oxooctanoyl-CoA + proton + Nicotinamide adenine dinucleotide - reduced <-> (S)-3-Hydroxyoctanoyl-CoA + Nicotinamide adenine dinucleotide  (cytosol)
   Genes: ((SA05_RS19095 or SA05_RS17470) and unknown gene) or (SA05_RS19095 or SA05_RS17470)

85. 3-hydroxyacyl-CoA dehydratase (3-hydroxyoctanoyl-CoA), EC 4.2.1.17
   (S)-3-Hydroxyoctanoyl-CoA <-> Water + trans-Oct-2-enoyl-CoA  (cytosol)
   Genes: SA05_RS17470 or SA05_RS19095

86. 3-hydroxyacyl-CoA dehydrogenase (3-oxodecanoyl-CoA), EC 1.1.1.35
   3-Oxodecanoyl-CoA + proton + Nicotinamide adenine dinucleotide - reduced <-> (S)-3-Hydroxydecanoyl-CoA + Nicotinamide adenine dinucleotide  (cytosol)
   Genes: ((SA05_RS19095 or SA05_RS17470) and unknown gene) or (SA05_RS17470 or SA05_RS19095)

87. 3-hydroxyacyl-CoA dehydratase (3-hydroxydecanoyl-CoA), EC 4.2.1.17
   (S)-3-Hydroxydecanoyl-CoA <-> trans-Dec-2-enoyl-CoA + Water  (cytosol)
   Genes: SA05_RS19095 or SA05_RS17470

88. 3-hydroxyacyl-CoA dehydrogenase (3-oxododecanoyl-CoA), EC 1.1.1.35
   3-Oxododecanoyl-CoA + proton + Nicotinamide adenine dinucleotide - reduced <-> (S)-3-Hydroxydodecanoyl-CoA + Nicotinamide adenine dinucleotide  (cytosol)
   Genes: ((SA05_RS19095 or SA05_RS17470) and unknown gene) or (SA05_RS19095 or SA05_RS17470)

89. 3-hydroxyacyl-CoA dehydratase (3-hydroxydodecanoyl-CoA), EC 4.2.1.17
   (S)-3-Hydroxydodecanoyl-CoA <-> trans-Dodec-2-enoyl-CoA + Water  (cytosol)
   Genes: SA05_RS17470 or SA05_RS19095

90. 3-hydroxyacyl-CoA dehydrogenase (3-oxotetradecanoyl-CoA), EC 1.1.1.35
   3-Oxotetradecanoyl-CoA + proton + Nicotinamide adenine dinucleotide - reduced <-> (S)-3-Hydroxytetradecanoyl-CoA + Nicotinamide adenine dinucleotide  (cytosol)
   Genes: (unknown gene and (SA05_RS19095 or SA05_RS17470)) or (SA05_RS19095 or SA05_RS17470)

91. 3-hydroxyacyl-CoA dehydratase (3-hydroxytetradecanoyl-CoA), EC 4.2.1.17
   (S)-3-Hydroxytetradecanoyl-CoA <-> Water + trans-Tetradec-2-enoyl-CoA  (cytosol)
   Genes: SA05_RS17470 or SA05_RS19095

92. 3-hydroxyacyl-CoA dehydrogenase (3-oxohexadecanoyl-CoA), EC 1.1.1.35
   3-oxopalmitoyl-CoA(4-) + proton + Nicotinamide adenine dinucleotide - reduced <-> (S)-3-Hydroxyhexadecanoyl-CoA + Nicotinamide adenine dinucleotide  (cytosol)
   Genes: (unknown gene and (SA05_RS17470 or SA05_RS19095)) or (SA05_RS19095 or SA05_RS17470)

93. 3-hydroxyacyl-CoA dehydratase (3-hydroxyhexadecanoyl-CoA), EC 4.2.1.17
   (S)-3-Hydroxyhexadecanoyl-CoA <-> Water + trans-Hexadec-2-enoyl-CoA  (cytosol)
   Genes: SA05_RS19095 or SA05_RS17470

94. 3-hydroxyadipyl-CoA dehydrogenase (NADH), EC 1.1.1.35
   (3S)-3-Hydroxyadipyl-CoA + Nicotinamide adenine dinucleotide -> proton + Nicotinamide adenine dinucleotide - reduced + 3-Oxoadipyl-CoA  (cytosol)
   Genes: ((SA05_RS17470 or SA05_RS19095) and unknown gene) or (SA05_RS19095 or SA05_RS17470)

95. beta-ketoacyl-ACP synthase, EC 2.3.1.41
   Acetyl-ACP + proton + Malonyl-[acyl-carrier protein] -> acyl carrier protein + Acetoacetyl-ACP + Carbon dioxide  (cytosol)
   Genes: (SA05_RS27365 and SA05_RS27385) or SA05_RS17520

96. 3-oxoacyl-[acyl-carrier-protein] reductase (n-C4:0), EC 1.1.1.100
   Acetoacetyl-ACP + proton + Nicotinamide adenine dinucleotide phosphate - reduced <-> (3R)-3-Hydroxyacyl-[acyl-carrier protein] + Nicotinamide adenine dinucleotide phosphate  (cytosol)
   Genes: SA05_RS27375

97. 3-hydroxyacyl-[acyl-carrier-protein] dehydratase (n-C4:0), EC 4.2.1.59
   (3R)-3-Hydroxyacyl-[acyl-carrier protein] -> But-2-enoyl-[acyl-carrier protein] + Water  (cytosol)

98. enoyl-[acyl-carrier-protein] reductase (NADH) (n-C4:0), EC 1.3.1.9
   But-2-enoyl-[acyl-carrier protein] + proton + Nicotinamide adenine dinucleotide - reduced -> Butyryl-ACP (n-C4:0ACP) + Nicotinamide adenine dinucleotide  (cytosol)
   Genes: SA05_RS14935

99. 3-oxoacyl-[acyl-carrier-protein] synthase (n-C6:0), EC 2.3.1.41
   Butyryl-ACP (n-C4:0ACP) + proton + Malonyl-[acyl-carrier protein] -> 3-Oxohexanoyl-[acyl-carrier protein] + acyl carrier protein + Carbon dioxide  (cytosol)
   Genes: (SA05_RS27385 and SA05_RS27365) or SA05_RS17520

100. 3-oxoacyl-[acyl-carrier-protein] reductase (n-C6:0), EC 1.1.1.100
   3-Oxohexanoyl-[acyl-carrier protein] + proton + Nicotinamide adenine dinucleotide phosphate - reduced <-> (R)-3-Hydroxyhexanoyl-[acyl-carrier protein] + Nicotinamide adenine dinucleotide phosphate  (cytosol)
   Genes: SA05_RS27375

101. 3-hydroxyacyl-[acyl-carrier-protein] dehydratase (n-C6:0), EC 4.2.1.59
   (R)-3-Hydroxyhexanoyl-[acyl-carrier protein] -> Water + trans-Hex-2-enoyl-[acyl-carrier protein]  (cytosol)

102. enoyl-[acyl-carrier-protein] reductase (NADH) (n-C6:0), EC 1.3.1.9
   proton + Nicotinamide adenine dinucleotide - reduced + trans-Hex-2-enoyl-[acyl-carrier protein] -> Hexanoyl-ACP (n-C6:0ACP) + Nicotinamide adenine dinucleotide  (cytosol)
   Genes: SA05_RS14935

103. 3-oxoacyl-[acyl-carrier-protein] synthase (n-C8:0), EC 2.3.1.41
   proton + Hexanoyl-ACP (n-C6:0ACP) + Malonyl-[acyl-carrier protein] -> 3-Oxooctanoyl-[acyl-carrier protein] + acyl carrier protein + Carbon dioxide  (cytosol)
   Genes: (SA05_RS27385 and SA05_RS27365) or SA05_RS17520

104. 3-oxoacyl-[acyl-carrier-protein] reductase (n-C8:0), EC 1.1.1.100
   3-Oxooctanoyl-[acyl-carrier protein] + proton + Nicotinamide adenine dinucleotide phosphate - reduced <-> (R)-3-Hydroxyoctanoyl-[acyl-carrier protein] + Nicotinamide adenine dinucleotide phosphate  (cytosol)
   Genes: SA05_RS27375

105. 3-hydroxyacyl-[acyl-carrier-protein] dehydratase (n-C8:0), EC 4.2.1.59
   (R)-3-Hydroxyoctanoyl-[acyl-carrier protein] -> Water + trans-Oct-2-enoyl-[acyl-carrier protein]  (cytosol)

106. enoyl-[acyl-carrier-protein] reductase (NADH) (n-C8:0), EC 1.3.1.9
   proton + Nicotinamide adenine dinucleotide - reduced + trans-Oct-2-enoyl-[acyl-carrier protein] -> Nicotinamide adenine dinucleotide + Octanoyl-ACP (n-C8:0ACP)  (cytosol)
   Genes: SA05_RS14935

107. 3-oxoacyl-[acyl-carrier-protein] synthase (n-C10:0), EC 2.3.1.41
   proton + Malonyl-[acyl-carrier protein] + Octanoyl-ACP (n-C8:0ACP) -> 3-Oxodecanoyl-[acyl-carrier protein] + acyl carrier protein + Carbon dioxide  (cytosol)
   Genes: (SA05_RS27365 and SA05_RS27385) or SA05_RS17520

108. 3-oxoacyl-[acyl-carrier-protein] reductase (n-C10:0), EC 1.1.1.100
   3-Oxodecanoyl-[acyl-carrier protein] + proton + Nicotinamide adenine dinucleotide phosphate - reduced <-> (R)-3-Hydroxydecanoyl-[acyl-carrier protein] + Nicotinamide adenine dinucleotide phosphate  (cytosol)
   Genes: SA05_RS27375

109. 3-hydroxyacyl-[acyl-carrier-protein] dehydratase (n-C10:0), EC 4.2.1.59
   (R)-3-Hydroxydecanoyl-[acyl-carrier protein] -> Water + trans-Dec-2-enoyl-[acyl-carrier protein]  (cytosol)

110. enoyl-[acyl-carrier-protein] reductase (NADH) (n-C10:0), EC 1.3.1.9
   proton + Nicotinamide adenine dinucleotide - reduced + trans-Dec-2-enoyl-[acyl-carrier protein] -> Decanoyl-ACP (n-C10:0ACP) + Nicotinamide adenine dinucleotide  (cytosol)
   Genes: SA05_RS14935

111. 3-oxoacyl-[acyl-carrier-protein] synthase (n-C12:0), EC 2.3.1.41
   Decanoyl-ACP (n-C10:0ACP) + proton + Malonyl-[acyl-carrier protein] -> 3-Oxododecanoyl-[acyl-carrier protein] + acyl carrier protein + Carbon dioxide  (cytosol)
   Genes: (SA05_RS27365 and SA05_RS27385) or SA05_RS17520

112. 3-oxoacyl-[acyl-carrier-protein] reductase (n-C12:0), EC 1.1.1.100
   3-Oxododecanoyl-[acyl-carrier protein] + proton + Nicotinamide adenine dinucleotide phosphate - reduced <-> (R)-3-Hydroxydodecanoyl-[acyl-carrier protein] + Nicotinamide adenine dinucleotide phosphate  (cytosol)
   Genes: SA05_RS27375

113. 3-hydroxyacyl-[acyl-carrier-protein] dehydratase (n-C12:0), EC 4.2.1.59
   (R)-3-Hydroxydodecanoyl-[acyl-carrier protein] -> Water + trans-Dodec-2-enoyl-[acyl-carrier protein]  (cytosol)

114. enoyl-[acyl-carrier-protein] reductase (NADH) (n-C12:0), EC 1.3.1.9
   proton + Nicotinamide adenine dinucleotide - reduced + trans-Dodec-2-enoyl-[acyl-carrier protein] -> Dodecanoyl-ACP (n-C12:0ACP) + Nicotinamide adenine dinucleotide  (cytosol)
   Genes: SA05_RS14935

115. 3-oxoacyl-[acyl-carrier-protein] synthase (n-C14:0), EC 2.3.1.41
   Dodecanoyl-ACP (n-C12:0ACP) + proton + Malonyl-[acyl-carrier protein] -> 3-Oxotetradecanoyl-[acyl-carrier protein] + acyl carrier protein + Carbon dioxide  (cytosol)
   Genes: (SA05_RS27365 and SA05_RS27385) or SA05_RS17520

116. 3-oxoacyl-[acyl-carrier-protein] reductase (n-C14:0), EC 1.1.1.100
   3-Oxotetradecanoyl-[acyl-carrier protein] + proton + Nicotinamide adenine dinucleotide phosphate - reduced <-> (R)-3-Hydroxytetradecanoyl-[acyl-carrier protein] + Nicotinamide adenine dinucleotide phosphate  (cytosol)
   Genes: SA05_RS27375

117. 3-hydroxyacyl-[acyl-carrier-protein] dehydratase (n-C14:0), EC 4.2.1.59
   (R)-3-Hydroxytetradecanoyl-[acyl-carrier protein] -> Water + trans-Tetradec-2-enoyl-[acyl-carrier protein]  (cytosol)

118. enoyl-[acyl-carrier-protein] reductase (NADH) (n-C14:0), EC 1.3.1.9
   proton + Nicotinamide adenine dinucleotide - reduced + trans-Tetradec-2-enoyl-[acyl-carrier protein] -> Myristoyl-ACP (n-C14:0ACP) + Nicotinamide adenine dinucleotide  (cytosol)
   Genes: SA05_RS14935

119. 3-oxoacyl-[acyl-carrier-protein] synthase (n-C16:0), EC 2.3.1.41
   proton + Malonyl-[acyl-carrier protein] + Myristoyl-ACP (n-C14:0ACP) -> 3-Oxohexadecanoyl-[acyl-carrier protein] + acyl carrier protein + Carbon dioxide  (cytosol)
   Genes: (SA05_RS27365 and SA05_RS27385) or SA05_RS17520

120. 3-oxoacyl-[acyl-carrier-protein] reductase (n-C16:0), EC 1.1.1.100
   3-Oxohexadecanoyl-[acyl-carrier protein] + proton + Nicotinamide adenine dinucleotide phosphate - reduced <-> R-3-hydroxypalmitoyl-[acyl-carrier protein] + Nicotinamide adenine dinucleotide phosphate  (cytosol)
   Genes: SA05_RS27375

121. 3-hydroxyacyl-[acyl-carrier-protein] dehydratase (n-C16:0), EC 4.2.1.59
   R-3-hydroxypalmitoyl-[acyl-carrier protein] -> Water + trans-Hexadec-2-enoyl-[acyl-carrier protein]  (cytosol)

122. enoyl-[acyl-carrier-protein] reductase (NADH) (n-C16:0), EC 1.3.1.9
   proton + Nicotinamide adenine dinucleotide - reduced + trans-Hexadec-2-enoyl-[acyl-carrier protein] -> Nicotinamide adenine dinucleotide + Palmitoyl-ACP (n-C16:0ACP)  (cytosol)
   Genes: SA05_RS14935

123. 3-oxoacyl-[acyl-carrier-protein] synthase (n-C18:0), EC 2.3.1.41
   proton + Malonyl-[acyl-carrier protein] + Palmitoyl-ACP (n-C16:0ACP) -> 3-Oxooctadecanoyl-[acyl-carrier protein] + acyl carrier protein + Carbon dioxide  (cytosol)
   Genes: SA05_RS27385 and SA05_RS27365

124. 3-oxoacyl-[acyl-carrier-protein] reductase (n-C18:0), EC 1.1.1.100
   3-Oxooctadecanoyl-[acyl-carrier protein] + proton + Nicotinamide adenine dinucleotide phosphate - reduced <-> (R)-3-Hydroxyoctadecanoyl-[acyl-carrier protein] + Nicotinamide adenine dinucleotide phosphate  (cytosol)
   Genes: SA05_RS27375

125. 3-hydroxyacyl-[acyl-carrier-protein] dehydratase (n-C18:0), EC 4.2.1.59
   (R)-3-Hydroxyoctadecanoyl-[acyl-carrier protein] -> Water + trans-octadec-2-enoyl-[acyl-carrier protein]  (cytosol)

126. enoyl-[acyl-carrier-protein] reductase (NADH) (n-C18:0), EC 1.3.1.9
   proton + Nicotinamide adenine dinucleotide - reduced + trans-octadec-2-enoyl-[acyl-carrier protein] -> Nicotinamide adenine dinucleotide + Octadecanoyl-ACP (n-C18:0ACP)  (cytosol)
   Genes: SA05_RS14935

127. Palmitoyl Coenzyme A Hydrolase
   docosanoylcoa + Water <-> Coenzyme A + Behenic acid + proton  (cytosol)
   Genes: SA05_RS22095 or WP_000425488.1

128. Palmitoyl Coenzyme A Hydrolase, EC 3.1.2.2
   Water + tetracosanoyl-CoA (n-C24:0CoA) <-> Coenzyme A + proton + lignocerate  (cytosol)
   Genes: SA05_RS22095 or WP_000425488.1

129. RE3237
   Water + nervonyl coenzyme A <-> Coenzyme A + proton + nervonate  (cytosol)
   Genes: WP_000425488.1 or SA05_RS22095

130. RE3238
   11-cis-eicosenoyl-CoA + Water <-> Eicosenoic acid + Coenzyme A + proton  (cytosol)
   Genes: SA05_RS22095 or WP_000425488.1

131. RE3239
   cis-13-docosenoyl-CoA + Water <-> Coenzyme A + docosenoic acid (C22:1) + proton  (cytosol)
   Genes: WP_000425488.1 or SA05_RS22095

Subsystem: Fatty acid synthesis